Metabolite Repair in an organism or community that the file does not name
Subsystem of GCF_022693565.1 (pascalaldo/bigg_models_data), a genome-scale metabolic model of an organism or community that the file does not name. It holds 7 reactions and 1 gene.
The model file names no subsystems; reactions are grouped by the subsystem or pathway that their identifiers have in BiGG, VMH, KEGG or MetaCyc, so a group may be only a fragment of its pathway.

- H2O + NADH -> (R)-NADHX in the cytosol. NADH hydratase, spontaneous (no gene).
- Adenosine 5'-(3-{5-[(2S)-5-carbamoyl-2-hydroxy-3,4-dihydropyridin-1-yl]-5-deoxy-?-D-ribofuranosyl} dihydrogen diphosphate) <-> (R)-NADHX in the cytosol. NADHX epimerase, encoded by CLOINNGCF_022693565_07960.
- ADP + Adenosine 5'-(3-{5-[(2S)-5-carbamoyl-2-hydroxy-3,4-dihydropyridin-1-yl]-5-deoxy-?-D-ribofuranosyl} dihydrogen diphosphate) -> AMP + H+ + NADH + Phosphate in the cytosol. NADHX dehydratase, encoded by CLOINNGCF_022693565_07960.
- H2O + NADPH -> (R)-NADPHX in the cytosol. NADPH hydratase, spontaneous (no gene).
- (R)-NADPHX <-> (S)-NADPHX in the cytosol. NADPHX epimerase, encoded by CLOINNGCF_022693565_07960.
- ADP + (S)-NADPHX -> AMP + H+ + NADPH + Phosphate in the cytosol. NADPHX dehydratase, encoded by CLOINNGCF_022693565_07960.
- H2O + NADPH -> (S)-NADPHX in the cytosol. NADPH hydratase, spontaneous (no gene).